AGORA2 Escherichia coli DEC11A: Transport, periplasmatic (part 2 of 6)
Organism: Escherichia coli DEC11A
1148 reactions.

178. L-alanyl-L-aspartate transport via ABC system, periplasmatic (ALAASPabcpp)
   L-alanyl-L-aspartate [periplasm] + ATP [cytosol] + Water [cytosol] => ADP [cytosol] + L-alanyl-L-aspartate [cytosol] + proton [cytosol] + hydrogenphosphate [cytosol]

179. L-alanyl-L-glutamine diffusion extracellular to periplasm (ALAGLNtex)
   L-alanyl-L-glutamine [extracellular space] <=> L-alanyl-L-glutamine [periplasm]

180. L-alanyl-L-glutamine transport via ABC system, periplasmatic (ALAGLNabcpp)
   L-alanyl-L-glutamine [periplasm] + ATP [cytosol] + Water [cytosol] => ADP [cytosol] + L-alanyl-L-glutamine [cytosol] + proton [cytosol] + hydrogenphosphate [cytosol]

181. L-alanyl-L-glutamate diffusion extracellular to periplasm (ALAGLUtex)
   L-alanyl-L-glutamate [extracellular space] <=> L-alanyl-L-glutamate [periplasm]

182. L-alanyl-L-glutamate transport via ABC system, periplasmatic (ALAGLUabcpp)
   L-alanyl-L-glutamate [periplasm] + ATP [cytosol] + Water [cytosol] => ADP [cytosol] + L-alanyl-L-glutamate [cytosol] + proton [cytosol] + hydrogenphosphate [cytosol]

183. L-alanylglycine diffusion extracellular to periplasm (ALAGLYtex)
   L-alanylglycine [extracellular space] <=> L-alanylglycine [periplasm]

184. L-alanylglycine transport via ABC system, periplasmatic (ALAGLYabcpp)
   L-alanylglycine [periplasm] + ATP [cytosol] + Water [cytosol] => ADP [cytosol] + L-alanylglycine [cytosol] + proton [cytosol] + hydrogenphosphate [cytosol]

185. L-alanyl-L-histidine diffusion extracellular to periplasm (ALAHIStex)
   L-alanyl-L-histidine [extracellular space] <=> L-alanyl-L-histidine [periplasm]

186. L-alanyl-L-histidine transport via ABC system, periplasmatic (ALAHISabcpp)
   L-alanyl-L-histidine [periplasm] + ATP [cytosol] + Water [cytosol] => ADP [cytosol] + L-alanyl-L-histidine [cytosol] + proton [cytosol] + hydrogenphosphate [cytosol]

187. L-alanyl-L-leucine diffusion extracellular to periplasm (ALALEUtex)
   L-alanyl-L-leucine [extracellular space] <=> L-alanyl-L-leucine [periplasm]

188. L-alanyl-L-leucine transport via ABC system, periplasmatic (ALALEUabcpp)
   L-alanyl-L-leucine [periplasm] + ATP [cytosol] + Water [cytosol] => ADP [cytosol] + L-alanyl-L-leucine [cytosol] + proton [cytosol] + hydrogenphosphate [cytosol]

189. L-alanyl-L-threonine diffusion extracellular to periplasm (ALATHRtex)
   L-alanyl-L-threonine [extracellular space] <=> L-alanyl-L-threonine [periplasm]

190. L-alanyl-L-threonine transport via ABC system, periplasmatic (ALATHRabcpp)
   L-alanyl-L-threonine [periplasm] + ATP [cytosol] + Water [cytosol] => ADP [cytosol] + L-alanyl-L-threonine [cytosol] + proton [cytosol] + hydrogenphosphate [cytosol]

191. D-alanine diffusion extracellular to periplasm (ALA_Dtex)
   D-alanine [extracellular space] <=> D-alanine [periplasm]

192. D-Alanine Transport via Proton Symport, periplasmatic (DALAt2rpp)
   D-alanine [periplasm] + proton [periplasm] <=> D-alanine [cytosol] + proton [cytosol]

193. L-alanine diffusion extracellular to periplasm (ALA_Ltex)
   L-alanine [extracellular space] <=> L-alanine [periplasm]

194. Transport of Alanine via Pat4, periplasmatic (ALAPAT4tepp)
   L-alanine [periplasm] <=> L-alanine [cytosol]

195. L-alanine transport in via proton symport, periplasmatic (ALAt2pp)
   L-alanine [periplasm] + proton [periplasm] => L-alanine [cytosol] + proton [cytosol]

196. Allantoin diffusion extracellular to periplasm (ALLTNtex)
   Allantoin [extracellular space] <=> Allantoin [periplasm]

197. Allatoin transport in via proton symport, periplasmatic (ALLTNt2rpp)
   Allantoin [periplasm] + proton [periplasm] <=> Allantoin [cytosol] + proton [cytosol]

198. 4-Hydroxyalprazolam Glucuronide diffusion extracellular to periplasm (ALPZ_4OH_GLCtex)
   4-Hydroxyalprazolam Glucuronide [extracellular space] <=> 4-Hydroxyalprazolam Glucuronide [periplasm]

199. Glucuronate transport in via proton symport 4-Hydroxyalprazolam Glucuronide, periplasmatic (ALPZ_4OH_GLCt2pp)
   4-Hydroxyalprazolam Glucuronide [periplasm] + proton [periplasm] => 4-Hydroxyalprazolam Glucuronide [cytosol] + proton [cytosol]

200. beta-glucuronidase reaction product export 4-Hydroxyalprazolam, periplasmatic (ALPZ_4OHtepp)
   4-Hydroxyalprazolam [cytosol] => 4-Hydroxyalprazolam [periplasm]

201. 4-Hydroxyalprazolam diffusion extracellular to periplasm (ALPZ_4OHtex)
   4-Hydroxyalprazolam [extracellular space] <=> 4-Hydroxyalprazolam [periplasm]

202. Alpha-Hydroxyalprazolam Glucuronide diffusion extracellular to periplasm (ALPZ_AOH_GLCtex)
   Alpha-Hydroxyalprazolam Glucuronide [extracellular space] <=> Alpha-Hydroxyalprazolam Glucuronide [periplasm]

203. Glucuronate transport in via proton symport Alpha-Hydroxyalprazolam Glucuronide, periplasmatic (ALPZ_AOH_GLCt2pp)
   Alpha-Hydroxyalprazolam Glucuronide [periplasm] + proton [periplasm] => Alpha-Hydroxyalprazolam Glucuronide [cytosol] + proton [cytosol]

204. beta-glucuronidase reaction product export Alpha-Hydroxyalprazolam, periplasmatic (ALPZ_AOHtepp)
   Alpha-Hydroxyalprazolam [cytosol] => Alpha-Hydroxyalprazolam [periplasm]

205. Alpha-Hydroxyalprazolam diffusion extracellular to periplasm (ALPZ_AOHtex)
   Alpha-Hydroxyalprazolam [extracellular space] <=> Alpha-Hydroxyalprazolam [periplasm]

206. Desmethylalfentanil Glucuronide (AM14 Glucuronide) diffusion extracellular to periplasm (AM14_GLCtex)
   Desmethylalfentanil Glucuronide (AM14 Glucuronide) [extracellular space] <=> Desmethylalfentanil Glucuronide (AM14 Glucuronide) [periplasm]

207. Glucuronate transport in via proton symport Desmethylalfentanil Glucuronide (AM14 Glucuronide), periplasmatic (AM14_GLCt2pp)
   Desmethylalfentanil Glucuronide (AM14 Glucuronide) [periplasm] + proton [periplasm] => Desmethylalfentanil Glucuronide (AM14 Glucuronide) [cytosol] + proton [cytosol]

208. beta-glucuronidase reaction product export Desmethylalfentanil (AM14), periplasmatic (AM14tepp)
   Desmethylalfentanil (AM14) [cytosol] => Desmethylalfentanil (AM14) [periplasm]

209. Desmethylalfentanil (AM14) diffusion extracellular to periplasm (AM14tex)
   Desmethylalfentanil (AM14) [extracellular space] <=> Desmethylalfentanil (AM14) [periplasm]

210. beta-glucuronidase reaction product export AM1c (cyclosporine), periplasmatic (AM1CCStepp)
   AM1c (cyclosporine) [cytosol] => AM1c (cyclosporine) [periplasm]

211. AM1c (cyclosporine) diffusion extracellular to periplasm (AM1CCStex)
   AM1c (cyclosporine) [extracellular space] <=> AM1c (cyclosporine) [periplasm]

212. AM1c-glucuronide (cyclosporine) diffusion extracellular to periplasm (AM1CGLCtex)
   AM1c-glucuronide (cyclosporine) [extracellular space] <=> AM1c-glucuronide (cyclosporine) [periplasm]

213. Glucuronate transport in via proton symport AM1c-glucuronide (cyclosporine), periplasmatic (AM1CGLCt2pp)
   AM1c-glucuronide (cyclosporine) [periplasm] + proton [periplasm] => AM1c-glucuronide (cyclosporine) [cytosol] + proton [cytosol]

214. N-(4-Hydroxyphenyl)Propanamide Glucuronide (AM5 Glucuronide) diffusion extracellular to periplasm (AM5_GLCtex)
   N-(4-Hydroxyphenyl)Propanamide Glucuronide (AM5 Glucuronide) [extracellular space] <=> N-(4-Hydroxyphenyl)Propanamide Glucuronide (AM5 Glucuronide) [periplasm]

215. Glucuronate transport in via proton symport N-(4-Hydroxyphenyl)Propanamide Glucuronide (AM5 Glucuronide), periplasmatic (AM5_GLCt2pp)
   N-(4-Hydroxyphenyl)Propanamide Glucuronide (AM5 Glucuronide) [periplasm] + proton [periplasm] => N-(4-Hydroxyphenyl)Propanamide Glucuronide (AM5 Glucuronide) [cytosol] + proton [cytosol]

216. beta-glucuronidase reaction product export N-(4-Hydroxyphenyl)Propanamide (AM5), periplasmatic (AM5tepp)
   N-(4-Hydroxyphenyl)Propanamide (AM5) [cytosol] => N-(4-Hydroxyphenyl)Propanamide (AM5) [periplasm]

217. N-(4-Hydroxyphenyl)Propanamide (AM5) diffusion extracellular to periplasm (AM5tex)
   N-(4-Hydroxyphenyl)Propanamide (AM5) [extracellular space] <=> N-(4-Hydroxyphenyl)Propanamide (AM5) [periplasm]

218. Desmethylnoralfentanil Glucuronide (AM6 Glucuronide) diffusion extracellular to periplasm (AM6_GLCtex)
   Desmethylnoralfentanil Glucuronide (AM6 Glucuronide) [extracellular space] <=> Desmethylnoralfentanil Glucuronide (AM6 Glucuronide) [periplasm]

219. Glucuronate transport in via proton symport Desmethylnoralfentanil Glucuronide (AM6 Glucuronide), periplasmatic (AM6_GLCt2pp)
   Desmethylnoralfentanil Glucuronide (AM6 Glucuronide) [periplasm] + proton [periplasm] => Desmethylnoralfentanil Glucuronide (AM6 Glucuronide) [cytosol] + proton [cytosol]

220. beta-glucuronidase reaction product export Desmethylnoralfentanil (AM6), periplasmatic (AM6tepp)
   Desmethylnoralfentanil (AM6) [cytosol] => Desmethylnoralfentanil (AM6) [periplasm]

221. Desmethylnoralfentanil (AM6) diffusion extracellular to periplasm (AM6tex)
   Desmethylnoralfentanil (AM6) [extracellular space] <=> Desmethylnoralfentanil (AM6) [periplasm]

222. Carboxylamiodarone Glucuronide (M19) diffusion extracellular to periplasm (AMIO_C_GLCtex)
   Carboxylamiodarone Glucuronide (M19) [extracellular space] <=> Carboxylamiodarone Glucuronide (M19) [periplasm]

223. Glucuronate transport in via proton symport Carboxylamiodarone Glucuronide (M19), periplasmatic (AMIO_C_GLCt2pp)
   Carboxylamiodarone Glucuronide (M19) [periplasm] + proton [periplasm] => Carboxylamiodarone Glucuronide (M19) [cytosol] + proton [cytosol]

224. beta-glucuronidase reaction product export Carboxylamiodarone (M12), periplasmatic (AMIO_Ctepp)
   Carboxylamiodarone (M12) [cytosol] => Carboxylamiodarone (M12) [periplasm]

225. Carboxylamiodarone (M12) diffusion extracellular to periplasm (AMIO_Ctex)
   Carboxylamiodarone (M12) [extracellular space] <=> Carboxylamiodarone (M12) [periplasm]

226. Amiodarone Glucuronide (M16) diffusion extracellular to periplasm (AMIO_GLCtex)
   Amiodarone Glucuronide (M16) [extracellular space] <=> Amiodarone Glucuronide (M16) [periplasm]

227. Glucuronate transport in via proton symport Amiodarone Glucuronide (M16), periplasmatic (AMIO_GLCt2pp)
   Amiodarone Glucuronide (M16) [periplasm] + proton [periplasm] => Amiodarone Glucuronide (M16) [cytosol] + proton [cytosol]

228. beta-glucuronidase reaction product export Amiodarone, periplasmatic (AMIOtepp)
   Amiodarone [cytosol] => Amiodarone [periplasm]

229. Amiodarone diffusion extracellular to periplasm (AMIOtex)
   Amiodarone [extracellular space] <=> Amiodarone [periplasm]

230. Amantadine M6 Glucuronide diffusion extracellular to periplasm (AMNTD_M6_GLCtex)
   Amantadine M6 Glucuronide [extracellular space] <=> Amantadine M6 Glucuronide [periplasm]

231. Glucuronate transport in via proton symport Amantadine M6 Glucuronide, periplasmatic (AMNTD_M6_GLCt2pp)
   Amantadine M6 Glucuronide [periplasm] + proton [periplasm] => Amantadine M6 Glucuronide [cytosol] + proton [cytosol]

232. beta-glucuronidase reaction product export Oxidation Product Of M3 M6, periplasmatic (AMNTD_M6tepp)
   Oxidation Product Of M3 M6 [cytosol] => Oxidation Product Of M3 M6 [periplasm]

233. Oxidation Product Of M3 M6 diffusion extracellular to periplasm (AMNTD_M6tex)
   Oxidation Product Of M3 M6 [extracellular space] <=> Oxidation Product Of M3 M6 [periplasm]

234. 4-Aminobenzoylglycine Glucuronide diffusion extracellular to periplasm (AMN_B_GLY_GLCtex)
   4-Aminobenzoylglycine Glucuronide [extracellular space] <=> 4-Aminobenzoylglycine Glucuronide [periplasm]

235. Glucuronate transport in via proton symport 4-Aminobenzoylglycine Glucuronide, periplasmatic (AMN_B_GLY_GLCt2pp)
   4-Aminobenzoylglycine Glucuronide [periplasm] + proton [periplasm] => 4-Aminobenzoylglycine Glucuronide [cytosol] + proton [cytosol]

236. beta-glucuronidase reaction product export 4-Aminobenzoylglycine, periplasmatic (AMN_B_GLYtepp)
   4-Aminobenzoylglycine [cytosol] => 4-Aminobenzoylglycine [periplasm]

237. 4-Aminobenzoylglycine diffusion extracellular to periplasm (AMN_B_GLYtex)
   4-Aminobenzoylglycine [extracellular space] <=> 4-Aminobenzoylglycine [periplasm]

238. 7-Amino Nitrozepam diffusion extracellular to periplasm (ANZPtex)
   7-Amino Nitrozepam [extracellular space] <=> 7-Amino Nitrozepam [periplasm]

239. L-arabinose diffusion extracellular to periplasm (ARAB_Ltex)
   L-arabinose [extracellular space] <=> L-arabinose [periplasm]

240. L-arabinose transport via ABC system, periplasmatic (ARBabcpp), EC 3.6.3.17
   L-arabinose [periplasm] + ATP [cytosol] + Water [cytosol] => ADP [cytosol] + L-arabinose [cytosol] + proton [cytosol] + hydrogenphosphate [cytosol]

241. L-arabinose transport via proton symport, periplasmatic (ARBt2rpp)
   L-arabinose [periplasm] + proton [periplasm] <=> L-arabinose [cytosol] + proton [cytosol]

242. Arbutin diffusion extracellular to periplasm (ARBTtex)
   Arbutin [extracellular space] <=> Arbutin [periplasm]

243. arbutin transport via PEP:Pyr PTS, periplasmatic (ARBTptspp)
   Arbutin [periplasm] + Phosphoenolpyruvate [cytosol] => Arbutin 6-phosphate [cytosol] + Pyruvate [cytosol]

244. L-arginine diffusion extracellular to periplasm (ARG_Ltex)
   L-arginine [extracellular space] <=> L-arginine [periplasm]

245. Y+Lat2 Utilized Transport, periplasmatic (r1667pp)
   L-arginine [periplasm] + Ornithine [cytosol] <=> L-arginine [cytosol] + Ornithine [periplasm]

246. ornithine transport via ABC system, periplasmatic (ORNabcpp), EC 3.6.3.21
   ATP [cytosol] + Water [cytosol] + Ornithine [periplasm] => ADP [cytosol] + proton [cytosol] + Ornithine [cytosol] + hydrogenphosphate [cytosol]

247. putrescine/ornithine antiporter, periplasmatic (PTRCORNt7pp)
   Ornithine [cytosol] + Putrescine [periplasm] <=> Ornithine [periplasm] + Putrescine [cytosol]

248. Ornithine diffusion extracellular to periplasm (ORNtex)
   Ornithine [extracellular space] <=> Ornithine [periplasm]

249. putrescine excretion (cytosol to extracellular), periplasmatic (PTRCtex2pp)
   Putrescine [cytosol] => Putrescine [periplasm]

250. Putrescine-ABC transport, periplasmatic (PTRCabcpp), EC 3.6.3.31
   ATP [cytosol] + Water [cytosol] + Putrescine [periplasm] => ADP [cytosol] + proton [cytosol] + hydrogenphosphate [cytosol] + Putrescine [cytosol]

251. putrescine transport in via proton symport, periplasmatic (PTRCt2pp)
   proton [periplasm] + Putrescine [periplasm] => proton [cytosol] + Putrescine [cytosol]

252. Putrescine diffusion extracellular to periplasm (PTRCtex)
   Putrescine [extracellular space] <=> Putrescine [periplasm]

253. L-asparagine diffusion extracellular to periplasm (ASN_Ltex)
   L-asparagine [extracellular space] <=> L-asparagine [periplasm]

254. L-asparagine reversible transport via proton symport, periplasmatic (ASNt2rpp)
   L-asparagine [periplasm] + proton [periplasm] <=> L-asparagine [cytosol] + proton [cytosol]

255. arsenite diffusion extracellular to periplasm (ASO3tex)
   arsenite [extracellular space] <=> arsenite [periplasm]

256. arsenite transport via diffusion, periplasmatic (ASO3tpp)
   arsenite [periplasm] <=> arsenite [cytosol]

257. arsenate diffusion extracellular to periplasm (ASO4tex)
   arsenate [extracellular space] <=> arsenate [periplasm]

258. Arsenate transport via permease, periplasmatic (ASO4tpp)
   arsenate [periplasm] <=> arsenate [cytosol]

259. L-aspartate diffusion extracellular to periplasm (ASP_Ltex)
   L-aspartate [extracellular space] <=> L-aspartate [periplasm]

260. L-aspartate transport via ABC system, periplasmatic (ASPabcpp), EC 3.6.3.21
   L-aspartate [periplasm] + ATP [cytosol] + Water [cytosol] => ADP [cytosol] + L-aspartate [cytosol] + proton [cytosol] + hydrogenphosphate [cytosol]

261. Aspartate transport via proton symport (2 H) irreversible, periplasmatic (ASPt2_2ipp)
   L-aspartate [periplasm] + 2 proton [periplasm] => L-aspartate [cytosol] + 2 proton [cytosol]

262. L-asparate transport via proton symport (3 H), periplasmatic (ASPt2_3pp)
   L-aspartate [periplasm] + 3 proton [periplasm] => L-aspartate [cytosol] + 3 proton [cytosol]

263. beta-glucuronidase reaction product export atorvastatin-acid, periplasmatic (ATVACIDtepp)
   atorvastatin-acid [cytosol] => atorvastatin-acid [periplasm]

264. atorvastatin-acid diffusion extracellular to periplasm (ATVACIDtex)
   atorvastatin-acid [extracellular space] <=> atorvastatin-acid [periplasm]

265. atorvastatin-acyl-glucuronide / G2 diffusion extracellular to periplasm (ATVACYLGLUCtex)
   atorvastatin-acyl-glucuronide / G2 [extracellular space] <=> atorvastatin-acyl-glucuronide / G2 [periplasm]

266. Glucuronate transport in via proton symport atorvastatin-acyl-glucuronide / G2, periplasmatic (ATVACYLGLUCt2pp)
   atorvastatin-acyl-glucuronide / G2 [periplasm] + proton [periplasm] => atorvastatin-acyl-glucuronide / G2 [cytosol] + proton [cytosol]

267. atorvastatin-ether-glucuronide -G1 diffusion extracellular to periplasm (ATVETHGLUCtex)
   atorvastatin-ether-glucuronide -G1 [extracellular space] <=> atorvastatin-ether-glucuronide -G1 [periplasm]

268. Glucuronate transport in via proton symport atorvastatin-ether-glucuronide -G1, periplasmatic (ATVETHGLUCt2pp)
   atorvastatin-ether-glucuronide -G1 [periplasm] + proton [periplasm] => atorvastatin-ether-glucuronide -G1 [cytosol] + proton [cytosol]

269. atorvastatin-lactone-ether-glucuronide / G3 diffusion extracellular to periplasm (ATVLACGLUCtex)
   atorvastatin-lactone-ether-glucuronide / G3 [extracellular space] <=> atorvastatin-lactone-ether-glucuronide / G3 [periplasm]

270. Glucuronate transport in via proton symport atorvastatin-lactone-ether-glucuronide / G3, periplasmatic (ATVLACGLUCt2pp)
   atorvastatin-lactone-ether-glucuronide / G3 [periplasm] + proton [periplasm] => atorvastatin-lactone-ether-glucuronide / G3 [cytosol] + proton [cytosol]

271. beta-glucuronidase reaction product export atorvastatin-lactone, periplasmatic (ATVLACtepp)
   atorvastatin-lactone [cytosol] => atorvastatin-lactone [periplasm]

272. atorvastatin-lactone diffusion extracellular to periplasm (ATVLACtex)
   atorvastatin-lactone [extracellular space] <=> atorvastatin-lactone [periplasm]

273. Bis-(P-Hydroxy-Phenyl)-Pyridyl-2-Methane Glucuronide diffusion extracellular to periplasm (BHPM_GLCtex)
   Bis-(P-Hydroxy-Phenyl)-Pyridyl-2-Methane Glucuronide [extracellular space] <=> Bis-(P-Hydroxy-Phenyl)-Pyridyl-2-Methane Glucuronide [periplasm]

274. Glucuronate transport in via proton symport Bis-(P-Hydroxy-Phenyl)-Pyridyl-2-Methane Glucuronide, periplasmatic (BHPM_GLCt2pp)
   Bis-(P-Hydroxy-Phenyl)-Pyridyl-2-Methane Glucuronide [periplasm] + proton [periplasm] => Bis-(P-Hydroxy-Phenyl)-Pyridyl-2-Methane Glucuronide [cytosol] + proton [cytosol]

275. beta-glucuronidase reaction product export (Bis-(P-Hydroxyphenyl)-Pyridyl-2-Methane, periplasmatic (BHPMtepp)
   (Bis-(P-Hydroxyphenyl)-Pyridyl-2-Methane [cytosol] => (Bis-(P-Hydroxyphenyl)-Pyridyl-2-Methane [periplasm]

276. (Bis-(P-Hydroxyphenyl)-Pyridyl-2-Methane diffusion extracellular to periplasm (BHPMtex)
   (Bis-(P-Hydroxyphenyl)-Pyridyl-2-Methane [extracellular space] <=> (Bis-(P-Hydroxyphenyl)-Pyridyl-2-Methane [periplasm]

277. beta-glucuronidase reaction product export BILR 355, periplasmatic (BILR_355tepp)
   BILR 355 [cytosol] => BILR 355 [periplasm]

278. BILR 355 diffusion extracellular to periplasm (BILR_355tex)
   BILR 355 [extracellular space] <=> BILR 355 [periplasm]

279. BILR M10 diffusion extracellular to periplasm (BILR_M10tex)
   BILR M10 [extracellular space] <=> BILR M10 [periplasm]

280. Glucuronate transport in via proton symport BILR M10, periplasmatic (BILR_M10t2pp)
   BILR M10 [periplasm] + proton [periplasm] => BILR M10 [cytosol] + proton [cytosol]

281. BILR M12 diffusion extracellular to periplasm (BILR_M12tex)
   BILR M12 [extracellular space] <=> BILR M12 [periplasm]

282. Glucuronate transport in via proton symport BILR M12, periplasmatic (BILR_M12t2pp)
   BILR M12 [periplasm] + proton [periplasm] => BILR M12 [cytosol] + proton [cytosol]

283. beta-glucuronidase reaction product export BILR M14, periplasmatic (BILR_M14tepp)
   BILR M14 [cytosol] => BILR M14 [periplasm]

284. BILR M14 diffusion extracellular to periplasm (BILR_M14tex)
   BILR M14 [extracellular space] <=> BILR M14 [periplasm]

285. BILR M15 diffusion extracellular to periplasm (BILR_M15tex)
   BILR M15 [extracellular space] <=> BILR M15 [periplasm]

286. Glucuronate transport in via proton symport BILR M15, periplasmatic (BILR_M15t2pp)
   BILR M15 [periplasm] + proton [periplasm] => BILR M15 [cytosol] + proton [cytosol]

287. BILR M16 diffusion extracellular to periplasm (BILR_M16tex)
   BILR M16 [extracellular space] <=> BILR M16 [periplasm]

288. Glucuronate transport in via proton symport BILR M16, periplasmatic (BILR_M16t2pp)
   BILR M16 [periplasm] + proton [periplasm] => BILR M16 [cytosol] + proton [cytosol]

289. beta-glucuronidase reaction product export BILR M7, periplasmatic (BILR_M7tepp)
   BILR M7 [cytosol] => BILR M7 [periplasm]

290. BILR M7 diffusion extracellular to periplasm (BILR_M7tex)
   BILR M7 [extracellular space] <=> BILR M7 [periplasm]

291. Bosentan Glucuronide diffusion extracellular to periplasm (BSN_GLCtex)
   Bosentan Glucuronide [extracellular space] <=> Bosentan Glucuronide [periplasm]

292. Glucuronate transport in via proton symport Bosentan Glucuronide, periplasmatic (BSN_GLCt2pp)
   Bosentan Glucuronide [periplasm] + proton [periplasm] => Bosentan Glucuronide [cytosol] + proton [cytosol]

293. beta-glucuronidase reaction product export Bosentan, periplasmatic (BSNtepp)
   Bosentan [cytosol] => Bosentan [periplasm]

294. Bosentan diffusion extracellular to periplasm (BSNtex)
   Bosentan [extracellular space] <=> Bosentan [periplasm]

295. Biotin diffusion extracellular to periplasm (BTNtex)
   Biotin [extracellular space] <=> Biotin [periplasm]

296. Biotin uptake via permease (reversible), periplasmatic (BTNT5rpp)
   Biotin [periplasm] <=> Biotin [cytosol]

297. butanesulfonate diffusion extracellular to periplasm (BUTSO3tex)
   butanesulfonate [extracellular space] <=> butanesulfonate [periplasm]

298. butanesulfonate transport via ABC system, periplasmatic (BUTSO3abcpp)
   ATP [cytosol] + butanesulfonate [periplasm] + Water [cytosol] => ADP [cytosol] + butanesulfonate [cytosol] + proton [cytosol] + hydrogenphosphate [cytosol]

299. Benzamide transport via proton symport, periplasm (BZAMt2rpp)
   Benzamide [periplasm] + proton [periplasm] <=> Benzamide [cytosol] + proton [cytosol]

300. Benzoic Acid Glucuronide diffusion extracellular to periplasm (BZ_GLCtex)
   Benzoic Acid Glucuronide [extracellular space] <=> Benzoic Acid Glucuronide [periplasm]

301. Glucuronate transport in via proton symport Benzoic Acid Glucuronide, periplasmatic (BZ_GLCt2pp)
   Benzoic Acid Glucuronide [periplasm] + proton [periplasm] => Benzoic Acid Glucuronide [cytosol] + proton [cytosol]

302. beta-glucuronidase reaction product export Benzoate, periplasmatic (BZtepp)
   benzoate [cytosol] => benzoate [periplasm]

303. benzoate diffusion extracellular to periplasm (BZtex)
   benzoate [extracellular space] <=> benzoate [periplasm]

304. chenodeoxycholate diffusion extracellular to periplasm (C02528tex)
   chenodeoxycholate [extracellular space] <=> chenodeoxycholate [periplasm]

305. Bile acid transport, chenodeoxycholate, periplasmatic (BIACt2pp)
   chenodeoxycholate [periplasm] + proton [periplasm] <=> chenodeoxycholate [cytosol] + proton [cytosol]

306. calcium(2+) diffusion extracellular to periplasm (CA2tex), EC 3.6.3.8
   calcium(2+) [extracellular space] <=> calcium(2+) [periplasm]

307. Calcium transport via proton antiport, irreversible, periplasmatic (CAt4ipp)
   calcium(2+) [periplasm] + proton [cytosol] => calcium(2+) [cytosol] + proton [periplasm]

308. S-carboxy ibuprofen glucuronide diffusion extracellular to periplasm (CARIBUPGLU_Stex)
   S-carboxy ibuprofen glucuronide [extracellular space] <=> S-carboxy ibuprofen glucuronide [periplasm]

309. Glucuronate transport in via proton symport (in),S-carboxy ibuprofen glucuronide, periplasmatic (CARIBUPGLU_St2pp)
   S-carboxy ibuprofen glucuronide [periplasm] + proton [periplasm] => S-carboxy ibuprofen glucuronide [cytosol] + proton [cytosol]

310. beta-glucuronidase reaction product export,S-carboxy ibuprofen, periplasmatic (CARIBUP_Stepp)
   S-carboxy ibuprofen [cytosol] => S-carboxy ibuprofen [periplasm]

311. S-carboxy ibuprofen diffusion extracellular to periplasm (CARIBUP_Stex)
   S-carboxy ibuprofen [extracellular space] <=> S-carboxy ibuprofen [periplasm]

312. Cob(I)alamin diffusion extracellular to periplasm (CBL1tex)
   Cob(I)alamin [extracellular space] <=> Cob(I)alamin [periplasm]

313. Cob(1)alamin transport via ABC system, periplasmatic (CBL1abcpp), EC 3.6.3.33
   ATP [cytosol] + Cob(I)alamin [periplasm] + Water [cytosol] => ADP [cytosol] + Cob(I)alamin [cytosol] + proton [cytosol] + hydrogenphosphate [cytosol]

314. Cobalamin secretion, periplasmatic (CBl1tepp)
   Cob(I)alamin [cytosol] => Cob(I)alamin [periplasm]

315. Cob(II)alamin diffusion extracellular to periplasm (CBL2tex)
   Cob(II)alamin [extracellular space] <=> Cob(II)alamin [periplasm]

316. Cob(II)alamin transport via ABC system, periplasmatic (CBL2abcpp)
   ATP [cytosol] + Cob(II)alamin [periplasm] + Water [cytosol] => ADP [cytosol] + Cob(II)alamin [cytosol] + proton [cytosol] + hydrogenphosphate [cytosol]

317. Carbamazepine Glucuronide diffusion extracellular to periplasm (CBZ_GLCtex)
   Carbamazepine Glucuronide [extracellular space] <=> Carbamazepine Glucuronide [periplasm]

318. Glucuronate transport in via proton symport Carbamazepine Glucuronide, periplasmatic (CBZ_GLCt2pp)
   Carbamazepine Glucuronide [periplasm] + proton [periplasm] => Carbamazepine Glucuronide [cytosol] + proton [cytosol]

319. beta-glucuronidase reaction product export Carbamazepine, periplasmatic (CBZtepp)
   Carbamazepine [cytosol] => Carbamazepine [periplasm]

320. Carbamazepine diffusion extracellular to periplasm (CBZtex)
   Carbamazepine [extracellular space] <=> Carbamazepine [periplasm]

321. cadmium transport out via ABC system, periplasmatic (CD2abc1pp)
   ATP [cytosol] + Cadmium [cytosol] + Water [cytosol] => ADP [cytosol] + Cadmium [periplasm] + proton [cytosol] + hydrogenphosphate [cytosol]

322. Cadmium diffusion extracellular to periplasm (CD2tex)
   Cadmium [extracellular space] <=> Cadmium [periplasm]

323. CD6168 Glucuronide diffusion extracellular to periplasm (CD6168_GLCtex)
   CD6168 Glucuronide [extracellular space] <=> CD6168 Glucuronide [periplasm]

324. Glucuronate transport in via proton symport CD6168 Glucuronide, periplasmatic (CD6168_GLCt2pp)
   CD6168 Glucuronide [periplasm] + proton [periplasm] => CD6168 Glucuronide [cytosol] + proton [cytosol]

325. beta-glucuronidase reaction product export CD6168, periplasmatic (CD6168tepp)
   CD6168 [cytosol] => CD6168 [periplasm]

326. CD6168 diffusion extracellular to periplasm (CD6168tex)
   CD6168 [extracellular space] <=> CD6168 [periplasm]

327. cellobiose diffusion extracellular to periplasm (CELLBtex)
   cellobiose [extracellular space] <=> cellobiose [periplasm]

328. cellobiose transport via PEPPyr PTS, periplasmatic (CELBptspp)
   cellobiose [periplasm] + Phosphoenolpyruvate [cytosol] => 6-Phospho-beta-D-glucosyl-(1,4)-D-glucose [cytosol] + Pyruvate [cytosol]

329. L-cysteinylglycine diffusion extracellular to periplasm (CGLYtex)
   L-cysteinylglycine [extracellular space] <=> L-cysteinylglycine [periplasm]

330. L-cysteinylglycine transport via ABC system, periplasmatic (CGLYabcpp)
   ATP [cytosol] + L-cysteinylglycine [periplasm] + Water [cytosol] => ADP [cytosol] + L-cysteinylglycine [cytosol] + proton [cytosol] + hydrogenphosphate [cytosol]

331. Chloramphenicol 3-Glucuronide diffusion extracellular to periplasm (CHLPHNCL_GLCtex)
   Chloramphenicol 3-Glucuronide [extracellular space] <=> Chloramphenicol 3-Glucuronide [periplasm]

332. Glucuronate transport in via proton symport Chloramphenicol 3-Glucuronide, periplasmatic (CHLPHNCL_GLCt2pp)
   Chloramphenicol 3-Glucuronide [periplasm] + proton [periplasm] => Chloramphenicol 3-Glucuronide [cytosol] + proton [cytosol]

333. beta-glucuronidase reaction product export Chloramphenicol, periplasmatic (CHLPHNCLtepp)
   Chloramphenicol [cytosol] => Chloramphenicol [periplasm]

334. Chloramphenicol diffusion extracellular to periplasm (CHLPHNCLtex)
   Chloramphenicol [extracellular space] <=> Chloramphenicol [periplasm]

335. Cholate diffusion extracellular to periplasm (CHOLATEtex)
   Cholate [extracellular space] <=> Cholate [periplasm]

336. Bile acid transport, cholate, periplasmatic (BIACt1pp)
   Cholate [periplasm] + proton [periplasm] <=> Cholate [cytosol] + proton [cytosol]

337. Choline diffusion extracellular to periplasm (CHOLtex)
   Choline [extracellular space] <=> Choline [periplasm]

338. choline transport via proton symport, reversible, periplasmatic (CHLt2rpp)
   Choline [periplasm] + proton [periplasm] <=> Choline [cytosol] + proton [cytosol]

339. Citrate diffusion extracellular to periplasm (CITtex)
   Citrate [extracellular space] <=> Citrate [periplasm]

340. Citrate transport via succinate antiport, periplasmatic (CITt7pp)
   Citrate [periplasm] + Succinate [cytosol] <=> Citrate [cytosol] + Succinate [periplasm]

341. succinate transport via proton symport (2 H), periplasmatic (SUCCt2_2pp)
   2 proton [periplasm] + Succinate [periplasm] => 2 proton [cytosol] + Succinate [cytosol]

342. Succinate transport via diffusion, periplasmatic (SUCCtpp)
   Succinate [cytosol] <=> Succinate [periplasm]

343. Succintate transport via proton symport (3 H), periplasmatic (SUCCt2_3pp)
   3 proton [periplasm] + Succinate [periplasm] => 3 proton [cytosol] + Succinate [cytosol]

344. Succinate diffusion extracellular to periplasm (SUCCtex)
   Succinate [extracellular space] <=> Succinate [periplasm]

345. Carboxycelecoxib Glucuronide diffusion extracellular to periplasm (CLCXB_C_GLCtex)
   Carboxycelecoxib Glucuronide [extracellular space] <=> Carboxycelecoxib Glucuronide [periplasm]

346. Glucuronate transport in via proton symport Carboxycelecoxib Glucuronide, periplasmatic (CLCXB_C_GLCt2pp)
   Carboxycelecoxib Glucuronide [periplasm] + proton [periplasm] => Carboxycelecoxib Glucuronide [cytosol] + proton [cytosol]

347. beta-glucuronidase reaction product export Carboxycelecoxib, periplasmatic (CLCXB_Ctepp)
   Carboxycelecoxib [cytosol] => Carboxycelecoxib [periplasm]

348. Carboxycelecoxib diffusion extracellular to periplasm (CLCXB_Ctex)
   Carboxycelecoxib [extracellular space] <=> Carboxycelecoxib [periplasm]

349. Celecoxib Glucuronide diffusion extracellular to periplasm (CLCXB_GLCtex)
   Celecoxib Glucuronide [extracellular space] <=> Celecoxib Glucuronide [periplasm]

350. Glucuronate transport in via proton symport Celecoxib Glucuronide, periplasmatic (CLCXB_GLCt2pp)
   Celecoxib Glucuronide [periplasm] + proton [periplasm] => Celecoxib Glucuronide [cytosol] + proton [cytosol]

351. beta-glucuronidase reaction product export Celecoxib, periplasmatic (CLCXBtepp)
   Celecoxib [cytosol] => Celecoxib [periplasm]

352. Celecoxib diffusion extracellular to periplasm (CLCXBtex)
   Celecoxib [extracellular space] <=> Celecoxib [periplasm]

353. beta-glucuronidase reaction product export Clopidogrel Carboxylic Acid, periplasmatic (CLOBI_Ctepp)
   Clopidogrel Carboxylic Acid [cytosol] => Clopidogrel Carboxylic Acid [periplasm]

354. Clopidogrel Carboxylic Acid diffusion extracellular to periplasm (CLOBI_Ctex)
   Clopidogrel Carboxylic Acid [extracellular space] <=> Clopidogrel Carboxylic Acid [periplasm]

355. Clopidogrel Acyl-Beta-D-Glucuronide diffusion extracellular to periplasm (CLOBI_GLCtex)
   Clopidogrel Acyl-Beta-D-Glucuronide [extracellular space] <=> Clopidogrel Acyl-Beta-D-Glucuronide [periplasm]

356. Glucuronate transport in via proton symport Clopidogrel Acyl-Beta-D-Glucuronide, periplasmatic (CLOBI_GLCt2pp)
   Clopidogrel Acyl-Beta-D-Glucuronide [periplasm] + proton [periplasm] => Clopidogrel Acyl-Beta-D-Glucuronide [cytosol] + proton [cytosol]

357. Chloride diffusion extracellular to periplasm (CLtex)
   Chloride [extracellular space] <=> Chloride [periplasm]

358. Major Facilitator(MFS) TCDB:2.A.1.14.6, periplasmatic (r2137pp)
   Chloride [periplasm] <=> Chloride [cytosol]

359. carbon dioxide diffusion extracellular to periplasm (CO2tex)
   Carbon dioxide [extracellular space] <=> Carbon dioxide [periplasm]

360. CO2 Transporter via Diffusion, periplasmatic (CO2tpp)
   Carbon dioxide [periplasm] <=> Carbon dioxide [cytosol]

361. Co2+ diffusion extracellular to periplasm (COBALT2tex)
   Co2+ [extracellular space] <=> Co2+ [periplasm]

362. cobalt transport in/out via permease (no H+), periplasmatic (COBALTt5pp)
   Co2+ [cytosol] <=> Co2+ [periplasm]

363. L-Carnitine diffusion extracellular to periplasm (CRNtex)
   L-Carnitine [extracellular space] <=> L-Carnitine [periplasm]

364. Carnitine/butyrobetaine antiporter, periplasmatic (CRNt7pp)
   L-Carnitine [periplasm] + gamma-butyrobetaine [cytosol] <=> L-Carnitine [cytosol] + gamma-butyrobetaine [periplasm]

365. gamma-butyrobetaine diffusion extracellular to periplasm (GBBTNtex)
   gamma-butyrobetaine [extracellular space] <=> gamma-butyrobetaine [periplasm]

366. beta-glucuronidase reaction product export cerivastatin-M1, periplasmatic (CRVSM1tepp)
   cerivastatin-M1 [cytosol] => cerivastatin-M1 [periplasm]

367. cerivastatin-M1 diffusion extracellular to periplasm (CRVSM1tex)
   cerivastatin-M1 [extracellular space] <=> cerivastatin-M1 [periplasm]

368. beta-glucuronidase reaction product export cerivastatin-M23, periplasmatic (CRVSM23tepp)
   cerivastatin-M23 [cytosol] => cerivastatin-M23 [periplasm]

369. cerivastatin-M23 diffusion extracellular to periplasm (CRVSM23tex)
   cerivastatin-M23 [extracellular space] <=> cerivastatin-M23 [periplasm]

370. cytosine diffusion extracellular to periplasm (CSNtex)
   cytosine [extracellular space] <=> cytosine [periplasm]

371. cytosine transport in via proton symport, periplasmatic (CSNt2pp)
   cytosine [periplasm] + proton [periplasm] => cytosine [cytosol] + proton [cytosol]

372. crotonobetaine diffusion extracellular to periplasm (CTBTtex)
   crotonobetaine [extracellular space] <=> crotonobetaine [periplasm]

373. Crotonobetaine transport, periplasmatic (CTBTtpp)
   crotonobetaine [cytosol] => crotonobetaine [periplasm]

374. Cu2+ diffusion extracellular to periplasm (CU2tex)
   Cu2+ [extracellular space] <=> Cu2+ [periplasm]

375. Copper transport via ABC system, periplasmatic (Cuabcpp)
   ATP [cytosol] + Cu2+ [periplasm] + Water [cytosol] => ADP [cytosol] + Cu2+ [cytosol] + proton [cytosol] + hydrogenphosphate [cytosol]